A KEGG organism pathway
Organism: Lacticaseibacillus rhamnosus LOCK908 (Prokaryotes > Bacteria > Bacilli > Lacticaseibacillus)
Genes are placed on KEGG's reference pathway by orthology. The organism may not use every step.

Reaction sequence 1
Step 1: L-Aspartate => 4-Phospho-L-aspartate. ATP + L-Aspartate <=> ADP + 4-Phospho-L-aspartate (R00480, EC 2.7.2.4). Catalysed by aspartate kinase: LOCK908_2226, LOCK908_0111.
Step 2: 4-Phospho-L-aspartate => L-Aspartate 4-semialdehyde. L-Aspartate 4-semialdehyde + Orthophosphate + NADP+ <=> 4-Phospho-L-aspartate + NADPH + H+ (R02291, EC 1.2.1.11). Catalysed by aspartate-semialdehyde dehydrogenase: LOCK908_0113.
Step 3: L-Aspartate 4-semialdehyde => (2S,4S)-4-Hydroxy-2,3,4,5-tetrahydrodipicolinate. L-Aspartate 4-semialdehyde + Pyruvate <=> (2S,4S)-4-Hydroxy-2,3,4,5-tetrahydrodipicolinate + H2O (R10147, EC 4.3.3.7). Catalysed by 4-hydroxy-tetrahydrodipicolinate synthase: LOCK908_0474, LOCK908_0105.
Step 4: (2S,4S)-4-Hydroxy-2,3,4,5-tetrahydrodipicolinate => 2,3,4,5-Tetrahydrodipicolinate. 2,3,4,5-Tetrahydrodipicolinate + NAD+ + H2O <=> (2S,4S)-4-Hydroxy-2,3,4,5-tetrahydrodipicolinate + NADH + H+ (R04198, EC 1.17.1.8). Catalysed by 4-hydroxy-tetrahydrodipicolinate reductase: LOCK908_0104. Alternatively: 2,3,4,5-Tetrahydrodipicolinate + NADP+ + H2O <=> (2S,4S)-4-Hydroxy-2,3,4,5-tetrahydrodipicolinate + NADPH + H+ (R04199, EC 1.17.1.8). Catalysed by 4-hydroxy-tetrahydrodipicolinate reductase: LOCK908_0104.
Step 5: 2,3,4,5-Tetrahydrodipicolinate => N-Acetyl-L-2-amino-6-oxopimelate. 2,3,4,5-Tetrahydrodipicolinate + Acetyl-CoA + H2O <=> N-Acetyl-L-2-amino-6-oxopimelate + CoA (R04364, EC 2.3.1.89). Catalysed by tetrahydrodipicolinate N-acetyltransferase: LOCK908_0108.
Step 6: N-Acetyl-L-2-amino-6-oxopimelate => N6-Acetyl-LL-2,6-diaminoheptanedioate. N6-Acetyl-LL-2,6-diaminoheptanedioate + 2-Oxoglutarate <=> N-Acetyl-L-2-amino-6-oxopimelate + L-Glutamate (R04467, EC 2.6.1.-). Catalysed by aminotransferase: LOCK908_2231, LOCK908_0842.
Step 7: N6-Acetyl-LL-2,6-diaminoheptanedioate <=> LL-2,6-Diaminoheptanedioate. N6-Acetyl-LL-2,6-diaminoheptanedioate + H2O <=> Acetate + LL-2,6-Diaminoheptanedioate (R02733, EC 3.5.1.47). Catalysed by N-acetyldiaminopimelate deacetylase: LOCK908_0107.
Step 8: LL-2,6-Diaminoheptanedioate <=> meso-2,6-Diaminoheptanedioate (R02735, EC 5.1.1.7). Catalysed by diaminopimelate epimerase: LOCK908_0112.
Step 9: meso-2,6-Diaminoheptanedioate => L-Lysine. meso-2,6-Diaminoheptanedioate <=> L-Lysine + CO2 (R00451, EC 4.1.1.20). Catalysed by diaminopimelate decarboxylase: LOCK908_0109.

Further reactions
2-Oxoadipate <=> L-2-Aminoadipate. L-2-Aminoadipate + 2-Oxoglutarate <=> 2-Oxoadipate + L-Glutamate (R01939, EC 2.6.1.39). Catalysed by 2-aminoadipate transaminase: LOCK908_2721.
N-Succinyl-LL-2,6-diaminoheptanedioate => LL-2,6-Diaminoheptanedioate. N-Succinyl-LL-2,6-diaminoheptanedioate + H2O <=> Succinate + LL-2,6-Diaminoheptanedioate (R02734, EC 3.5.1.18). Catalysed by succinyl-diaminopimelate desuccinylase: LOCK908_1243, LOCK908_1883.
meso-2,6-Diaminoheptanedioate => UDP-N-acetylmuramoyl-L-alanyl-gamma-D-glutamyl-meso-2,6-diaminopimelate. ATP + UDP-N-acetylmuramoyl-L-alanyl-D-glutamate + meso-2,6-Diaminoheptanedioate <=> ADP + Orthophosphate + UDP-N-acetylmuramoyl-L-alanyl-gamma-D-glutamyl-meso-2,6-diaminopimelate (R02788, EC 6.3.2.13). Catalysed by UDP-N-acetylmuramoyl-L-alanyl-D-glutamate--2,6-diaminopimelate ligase: LOCK908_0256.
UDP-N-acetylmuramoyl-L-alanyl-gamma-D-glutamyl-meso-2,6-diaminopimelate => UDP-N-acetylmuramoyl-L-alanyl-D-glutamyl-6-carboxy-L-lysyl-D-alanyl-D-alanine. ATP + UDP-N-acetylmuramoyl-L-alanyl-gamma-D-glutamyl-meso-2,6-diaminopimelate + D-Alanyl-D-alanine <=> ADP + Orthophosphate + UDP-N-acetylmuramoyl-L-alanyl-D-glutamyl-6-carboxy-L-lysyl-D-alanyl-D-alanine (R04617, EC 6.3.2.10). Catalysed by UDP-N-acetylmuramoyl-tripeptide--D-alanyl-D-alanine ligase: LOCK908_2618.
L-Homoserine <=> L-Aspartate 4-semialdehyde. L-Homoserine + NAD+ <=> L-Aspartate 4-semialdehyde + NADH + H+ (R01773, EC 1.1.1.3). Catalysed by homoserine dehydrogenase: LOCK908_2225.
L-Homoserine <=> L-Aspartate 4-semialdehyde. L-Homoserine + NADP+ <=> L-Aspartate 4-semialdehyde + NADPH + H+ (R01775, EC 1.1.1.3). Catalysed by homoserine dehydrogenase: LOCK908_2225.

The pathway described above: Lysine biosynthesis - Lacticaseibacillus rhamnosus LOCK908
KEGG pathway lrc00300
Class: Metabolism > Amino acid metabolism

Modules complete in this genome
Lysine biosynthesis, acetyl-DAP pathway, aspartate => lysine (M00525)
